Anaplerotic Reactions in an organism or community that the file does not name
Subsystem of SRR9222082.asm1 (Gibbons-Lab/2021_microbiome_course_data), a genome-scale metabolic model of an organism or community that the file does not name. It holds 4 reactions and 5 genes.
The model file names no subsystems; reactions are grouped by the subsystem or pathway that their identifiers have in BiGG, VMH, KEGG or MetaCyc, so a group may be only a fragment of its pathway.

reaction | equation | compartment | EC | gene rule | PMID
Malic enzyme (NAD) | L-Malate + NAD+ -> CO2 + NADH + Pyruvate | cytosol | 1.1.1.38, 1.1.1.39 | k141_41_5 | -
Malic enzyme (NADP) | L-Malate + NADP+ -> CO2 + NADPH + Pyruvate | cytosol | 1.1.1.40 | k141_41_5 | -
Inorganic diphosphatase | H2O + Diphosphate -> H+ + 2 Phosphate | cytosol | 3.6.1.1 | k141_17_71 or k141_20_108 or k141_34_303 or k141_34_335 | -
Inorganic triphosphatase | H2O + Inorganic triphosphate -> H+ + Phosphate + Diphosphate | cytosol | 3.6.1.25 | k141_17_71 or k141_34_303 | -

Genes: k141_41_5, k141_17_71, k141_20_108, k141_34_303, k141_34_335